A KEGG organism pathway
Organism: Haloferax volcanii wsp1 (Prokaryotes > Archaea > Methanobacteriota > Haloferax)
Genes are placed on KEGG's reference pathway by orthology. The organism may not use every step.

Reactions:
3'-Phosphoadenylyl sulfate => Sulfite. Thioredoxin + 3'-Phosphoadenylyl sulfate <=> Thioredoxin disulfide + Sulfite + Adenosine 3',5'-bisphosphate (R02021, EC 1.8.4.8). Catalysed by phosphoadenosine phosphosulfate reductase: G3A49_08620, G3A49_08625.
Hydrogen sulfide => L-Cysteine. O-Acetyl-L-serine + Hydrogen sulfide <=> L-Cysteine + Acetate (R00897, EC 2.5.1.47). Catalysed by cysteine synthase: G3A49_11375.
Links Hydrogen sulfide and Sulfur. Hydrogen sulfide + NAD+ <=> Sulfur + NADH + H+ (R10419, EC 1.8.1.18). Catalysed by CoA-dependent NAD(P)H sulfur oxidoreductase: G3A49_06145.
Links Hydrogen sulfide and Sulfur. Hydrogen sulfide + NADP+ <=> Sulfur + NADPH + H+ (R10438, EC 1.8.1.18). Catalysed by CoA-dependent NAD(P)H sulfur oxidoreductase: G3A49_06145.

Other genes on the map:
G3A49_03845: DoxX family protein [K16937; EC 1.8.5.2]
G3A49_04585: DoxX family protein [K16937; EC 1.8.5.2]
G3A49_05835: DoxX family protein [K16937; EC 1.8.5.2]
G3A49_11820: DoxX family protein [K16937; EC 1.8.5.2]

This pathway is Sulfur cycle - Haloferax volcanii wsp1.
KEGG pathway hale01320
Class: Pathway map

Sulfur is one of the six most common chemical elements CHNOPS that constitute living organisms. This map shows a biogeochemical cycle of sulfur compounds and how different microorganisms are responsible for chemical transformations under different environments including atmospheric, hydrospheric and lithospheric environments. Details of chemical reactions and responsible enzymes are shown in map00920 for Sulfur metabolism. Here chemical transformations are represented by KEGG modules, including sulfur reduction from elemental sulfur to hydrogen sulfide by sulfur-reducing bacteria and archaea, sulfide oxidation from hydrogen sulfide to elemental sulfur by sulfur-oxidizing phototrophs, sulfur oxidataion from thiosulfate to sulfate by sulfur-oxidizing chemotrophs, dissimilatory sulfate reduction by sulfate-reducing bacteria and archaea, and assimilatory sulfate reduction by both prokaryotes and eukaryotes excluding animals.

Modules complete in this genome:
Cysteine biosynthesis, serine => cysteine (M00021)
Sulfur reduction, sulfur => sulfide (M00986)
